Stanieria-Cyanosphaera (paromita98/RECONSTRUCTION-OF-GENOME-SCALE-METABOLIC-MODEL): 6-hydroxymethyl-dihydropterin diphosphate biosynthesis III (Chlamydia)
Organism: Stanieria cyanosphaera
4 reactions and 1 gene.

- 3 H2O + GTP → PPi + 3 H+ + Formate + 2,5-Diamino-6-(5'-phosphoribosylamino)-4-pyrimidineone in the cytosol. GTP 7,8-8,9-dihydrolase (diphosphate-forming) (EC 3.5.4.25), encoded by NC_019748_1_2055259_2053691.
- Dihydroneopterin → Glycolaldehyde + 6-hydroxymethyl dihydropterin in the cytosol. 2-amino-4-hydroxy-6-(D-erythro-1,2,3-trihydroxypropyl)-7,8-dihydropteridine glycolaldehyde-lyase (EC 4.1.2.25), no gene assigned.
- ATP + 6-hydroxymethyl dihydropterin → H+ + AMP + 2-Amino-4-hydroxy-6-hydroxymethyl-7-8-dihydropteridinediphosphate in the cytosol. ATP:2-amino-4-hydroxy-6-hydroxymethyl-7,8-dihydropteridine 6'-pyrophosphotransferase (EC 2.7.6.3), no gene assigned.
- ATP + 2-amino-6-[1-hydroxyethyl]-7-methyl-7,8-dihydropterin → 2 H+ + AMP + [1-(2-amino-7-methyl-4-oxo-7,8-dihydro-3H-pteridin-6-yl)]ethyl diphosphate in the cytosol. 2-amino-4-hydroxy-6-hydroxymethyldihydropteridine diphosphokinase (EC 2.7.6.3), no gene assigned.